A KEGG organism pathway
Organism: Devosia sp. I507 (Prokaryotes > Bacteria > Alphaproteobacteria > Devosia) (part 4 of 7)
Projected from a reference pathway through KEGG orthologs, so not all of it need apply to this organism.

## Reaction sequence 53
8) 5-Methoxy-2-methyl-3-(all-trans-polyprenyl)benzene-1,4-diol <=> 3-Demethylubiquinol. 5-Methoxy-2-methyl-3-(all-trans-polyprenyl)benzene-1,4-diol + Prephenate + Acceptor <=> 3-Demethylubiquinol + Phenylpyruvate + CO2 + Reduced acceptor (R13441, EC 1.97.1.15). Catalysed by 2-(all-trans-polyprenyl)phenol 6-hydroxylase (prephenate) UbiU: C4375_00455; 2-(all-trans-polyprenyl)phenol 6-hydroxylase (prephenate) UbiV: C4375_00460.
9) 3-Demethylubiquinol <=> Ubiquinol. S-Adenosyl-L-methionine + 3-Demethylubiquinol <=> S-Adenosyl-L-homocysteine + Ubiquinol (R12657, EC 2.1.1.64). Catalysed by 2-polyprenyl-6-hydroxyphenyl methylase / 3-demethylubiquinone-9 3-methyltransferase: C4375_09640.

## Reaction sequence 54
1) L-Glutamine <=> Carbamoyl phosphate. 2 ATP + L-Glutamine + HCO3- + H2O <=> 2 ADP + Orthophosphate + L-Glutamate + Carbamoyl phosphate (R00575, EC 6.3.5.5). Catalysed by carbamoyl-phosphate synthase large subunit: C4375_13820; carbamoyl-phosphate synthase small subunit: C4375_13970.
2) Carbamoyl phosphate <=> N-Carbamoyl-L-aspartate. Carbamoyl phosphate + L-Aspartate <=> Orthophosphate + N-Carbamoyl-L-aspartate (R01397, EC 2.1.3.2). Catalysed by aspartate carbamoyltransferase catalytic subunit: pyrB (C4375_17555).
3) N-Carbamoyl-L-aspartate <=> (S)-Dihydroorotate. (S)-Dihydroorotate + H2O <=> N-Carbamoyl-L-aspartate (R01993, EC 3.5.2.3). Catalysed by dihydroorotase: C4375_02510, C4375_17550.
4) (S)-Dihydroorotate <=> Orotate. (S)-Dihydroorotate + Quinone <=> Orotate + Hydroquinone (R01868, EC 1.3.5.2). Catalysed by dihydroorotate dehydrogenase: C4375_04635.
5) Orotate + 5-Phospho-alpha-D-ribose 1-diphosphate <=> Orotidine 5'-phosphate. Orotidine 5'-phosphate + Diphosphate <=> Orotate + 5-Phospho-alpha-D-ribose 1-diphosphate (R01870, EC 2.4.2.10). Catalysed by orotate phosphoribosyltransferase: C4375_19335.
6) Orotidine 5'-phosphate <=> UMP. Orotidine 5'-phosphate <=> UMP + CO2 (R00965, EC 4.1.1.23). Catalysed by orotidine-5'-phosphate decarboxylase: C4375_07805.

## Reaction sequence 55 (genes listed for only part of it)
1) Malonyl-[acyl-carrier protein] <=> Malonyl-[acp] methyl ester. Reaction R09543. No gene is listed for this step.
2) Malonyl-[acp] methyl ester <=> 3-Ketoglutaryl-[acp] methyl ester. Malonyl-[acp] methyl ester + Malonyl-[acyl-carrier protein] <=> 3-Ketoglutaryl-[acp] methyl ester + CO2 + Acyl-carrier protein (R10115, EC 2.3.1.179, 2.3.1.41). Catalysed by 3-oxoacyl-[acyl-carrier-protein] synthase I: C4375_06845; 3-oxoacyl-[acyl-carrier-protein] synthase II: fabF.
3) 3-Ketoglutaryl-[acp] methyl ester <=> 3-Hydroxyglutaryl-[acp] methyl ester. 3-Ketoglutaryl-[acp] methyl ester + NADPH + H+ <=> 3-Hydroxyglutaryl-[acp] methyl ester + NADP+ (R10116, EC 1.1.1.100). Catalysed by 3-oxoacyl-[acyl-carrier protein] reductase: fabG, C4375_00190, C4375_01945.
4) 3-Hydroxyglutaryl-[acp] methyl ester <=> Enoylglutaryl-[acp] methyl ester. 3-Hydroxyglutaryl-[acp] methyl ester <=> Enoylglutaryl-[acp] methyl ester + H2O (R10117, EC 4.2.1.59). Catalysed by 3-hydroxyacyl-[acyl-carrier-protein] dehydratase: fabZ.
5) Enoylglutaryl-[acp] methyl ester <=> Glutaryl-[acp] methyl ester. Reaction R10118. No gene is listed for this step.
6) Glutaryl-[acp] methyl ester <=> 3-Ketopimeloyl-[acp] methyl ester. Glutaryl-[acp] methyl ester + Malonyl-[acyl-carrier protein] <=> 3-Ketopimeloyl-[acp] methyl ester + CO2 + Acyl-carrier protein (R10119, EC 2.3.1.179, 2.3.1.41). Catalysed by 3-oxoacyl-[acyl-carrier-protein] synthase I: C4375_06845; 3-oxoacyl-[acyl-carrier-protein] synthase II: fabF.
7) 3-Ketopimeloyl-[acp] methyl ester <=> 3-Hydroxypimeloyl-[acp] methyl ester. 3-Ketopimeloyl-[acp] methyl ester + NADPH + H+ <=> 3-Hydroxypimeloyl-[acp] methyl ester + NADP+ (R10120, EC 1.1.1.100). Catalysed by 3-oxoacyl-[acyl-carrier protein] reductase: fabG, C4375_00190, C4375_01945.
8) 3-Hydroxypimeloyl-[acp] methyl ester <=> Enoylpimeloyl-[acp] methyl ester. 3-Hydroxypimeloyl-[acp] methyl ester <=> Enoylpimeloyl-[acp] methyl ester + H2O (R10121, EC 4.2.1.59). Catalysed by 3-hydroxyacyl-[acyl-carrier-protein] dehydratase: fabZ.
9) Enoylpimeloyl-[acp] methyl ester <=> Pimeloyl-[acyl-carrier protein] methyl ester. Reaction R10122. No gene is listed for this step.
10) Pimeloyl-[acyl-carrier protein] methyl ester <=> Pimeloyl-[acyl-carrier protein]. Reaction R09725. No gene is listed for this step.

## Reaction sequence 56 (genes listed for only part of it)
1) D-Erythrose 4-phosphate <=> 4-Phospho-D-erythronate. Reaction R01825. No gene is listed for this step.
2) 4-Phospho-D-erythronate <=> 2-Oxo-3-hydroxy-4-phosphobutanoate. Reaction R04210. No gene is listed for this step.
3) 2-Oxo-3-hydroxy-4-phosphobutanoate <=> O-Phospho-4-hydroxy-L-threonine. O-Phospho-4-hydroxy-L-threonine + 2-Oxoglutarate <=> 2-Oxo-3-hydroxy-4-phosphobutanoate + L-Glutamate (R05085, EC 2.6.1.52). Catalysed by phosphoserine aminotransferase: C4375_10890.
4) O-Phospho-4-hydroxy-L-threonine <=> 2-Amino-3-oxo-4-phosphonooxybutyrate. O-Phospho-4-hydroxy-L-threonine + NAD+ <=> 2-Amino-3-oxo-4-phosphonooxybutyrate + NADH + H+ (R05681, EC 1.1.1.262). Catalysed by 4-hydroxythreonine-4-phosphate dehydrogenase: C4375_19565.
5) 2-Amino-3-oxo-4-phosphonooxybutyrate <=> 3-Amino-2-oxopropyl phosphate. 2-Amino-3-oxo-4-phosphonooxybutyrate <=> 3-Amino-2-oxopropyl phosphate + CO2 (R07406, EC 1.1.1.262). Catalysed by 4-hydroxythreonine-4-phosphate dehydrogenase: C4375_19565.
6) 3-Amino-2-oxopropyl phosphate <=> Pyridoxine phosphate. 3-Amino-2-oxopropyl phosphate + 1-Deoxy-D-xylulose 5-phosphate <=> Pyridoxine phosphate + Orthophosphate + 2 H2O (R05838, EC 2.6.99.2). Catalysed by pyridoxine 5-phosphate synthase: C4375_14970.
7) Pyridoxine phosphate <=> Pyridoxal phosphate. Pyridoxine phosphate + Oxygen <=> Hydrogen peroxide + Pyridoxal phosphate (R00278, EC 1.4.3.5). Catalysed by pyridoxamine 5'-phosphate oxidase: pdxH (C4375_00475), pdxH (C4375_03410).

## Reaction sequence 57 (genes listed for only part of it)
1) Sulfur-carrier protein <=> Adenylyl-[sulfur-carrier protein]. Reaction R07459. No gene is listed for this step.
2) Adenylyl-[sulfur-carrier protein] <=> Thiocarboxy-[sulfur-carrier protein]. Reaction R07461. No gene is listed for this step.
3) New starting compound: Glycine <=> Iminoglycine. Glycine + Oxygen <=> Iminoglycine + Hydrogen peroxide (R07463, EC 1.4.3.19). Catalysed by glycine oxidase: C4375_11580.
4) 1-Deoxy-D-xylulose 5-phosphate + Iminoglycine + Thiocarboxy-[sulfur-carrier protein] <=> 2-[(2R,5Z)-2-Carboxy-4-methylthiazol-5(2H)-ylidene]ethyl phosphate. 1-Deoxy-D-xylulose 5-phosphate + Iminoglycine + Thiocarboxy-[sulfur-carrier protein] <=> 2-[(2R,5Z)-2-Carboxy-4-methylthiazol-5(2H)-ylidene]ethyl phosphate + Sulfur-carrier protein + 2 H2O (R10247, EC 2.8.1.10). Catalysed by thiazole synthase: C4375_11570.
5) 2-[(2R,5Z)-2-Carboxy-4-methylthiazol-5(2H)-ylidene]ethyl phosphate <=> 2-(2-Carboxy-4-methylthiazol-5-yl)ethyl phosphate. Reaction R09977. No gene is listed for this step.
6) New starting compound: Aminoimidazole ribotide <=> 4-Amino-2-methyl-5-(phosphooxymethyl)pyrimidine. Aminoimidazole ribotide + S-Adenosyl-L-methionine <=> 4-Amino-2-methyl-5-(phosphooxymethyl)pyrimidine + 5'-Deoxyadenosine + L-Methionine + Formate + CO (R03472, EC 4.1.99.17). Catalysed by phosphomethylpyrimidine synthase: C4375_11585.
7) 4-Amino-2-methyl-5-(phosphooxymethyl)pyrimidine <=> 4-Amino-5-hydroxymethyl-2-methylpyrimidine diphosphate. ATP + 4-Amino-2-methyl-5-(phosphooxymethyl)pyrimidine <=> ADP + 4-Amino-5-hydroxymethyl-2-methylpyrimidine diphosphate (R04509, EC 2.7.4.7). Catalysed by hydroxymethylpyrimidine/phosphomethylpyrimidine kinase: thiD (C4375_11555).
8) 4-Amino-5-hydroxymethyl-2-methylpyrimidine diphosphate + 2-(2-Carboxy-4-methylthiazol-5-yl)ethyl phosphate <=> Thiamin monophosphate. 4-Amino-5-hydroxymethyl-2-methylpyrimidine diphosphate + 2-(2-Carboxy-4-methylthiazol-5-yl)ethyl phosphate <=> Thiamin monophosphate + Diphosphate + CO2 (R10712, EC 2.5.1.3). Catalysed by thiamine-phosphate pyrophosphorylase: C4375_11285, C4375_11565.
9) Thiamin monophosphate <=> Thiamin diphosphate. Reaction R00617. No gene is listed for this step.

## Reaction sequence 58 (genes listed for only part of it)
1) Uracil <=> 5,6-Dihydrouracil. Reaction R00978 or R00977. No gene is listed for this step.
2) 5,6-Dihydrouracil <=> 3-Ureidopropionate. 5,6-Dihydrouracil + H2O <=> 3-Ureidopropionate (R02269, EC 3.5.2.2). Catalysed by dihydropyrimidinase: hydA (C4375_06400).
3) 3-Ureidopropionate <=> beta-Alanine. 3-Ureidopropionate + H2O <=> beta-Alanine + CO2 + Ammonia (R00905, EC 3.5.1.6). Catalysed by beta-ureidopropionase / N-carbamoyl-L-amino-acid hydrolase: C4375_06405, C4375_17760.
4) New starting compound: Thymine <=> (R)-5,6-Dihydrothymine. Reaction R01415 or R11026. No gene is listed for this step.
5) (R)-5,6-Dihydrothymine <=> (R)-3-Ureidoisobutyrate. (R)-5,6-Dihydrothymine + H2O <=> (R)-3-Ureidoisobutyrate (R03055, EC 3.5.2.2). Catalysed by dihydropyrimidinase: hydA.
6) (R)-3-Ureidoisobutyrate <=> (R)-3-Amino-2-methylpropanoate. (R)-3-Ureidoisobutyrate + H2O <=> (R)-3-Amino-2-methylpropanoate + CO2 + Ammonia (R04666, EC 3.5.1.6). Catalysed by beta-ureidopropionase / N-carbamoyl-L-amino-acid hydrolase: C4375_06405, C4375_17760.

## Reaction sequence 59 (genes listed for only part of it)
1) L-Valine <=> 3-Methyl-2-oxobutanoic acid. Reaction R01214 (C4375_13505), as in step 5 of reaction sequence 5.
2) 3-Methyl-2-oxobutanoic acid <=> 2-Dehydropantoate. 5,10-Methylenetetrahydrofolate + 3-Methyl-2-oxobutanoic acid + H2O <=> Tetrahydrofolate + 2-Dehydropantoate (R01226, EC 2.1.2.11). Catalysed by 3-methyl-2-oxobutanoate hydroxymethyltransferase: panB (C4375_08560).
3) 2-Dehydropantoate <=> (R)-Pantoate. (R)-Pantoate + NADP+ <=> 2-Dehydropantoate + NADPH + H+ (R02472, EC 1.1.1.169). Catalysed by 2-dehydropantoate 2-reductase: C4375_13065.
4) New starting compound: L-Aspartate <=> beta-Alanine. Reaction R00489. No gene is listed for this step.
5) (R)-Pantoate + beta-Alanine <=> Pantothenate. ATP + (R)-Pantoate + beta-Alanine <=> AMP + Diphosphate + Pantothenate (R02473, EC 6.3.2.1). Catalysed by pantoate--beta-alanine ligase: C4375_08570.

## Reaction sequence 60
1) Sulfate <=> Adenylyl sulfate. ATP + Sulfate <=> Diphosphate + Adenylyl sulfate (R00529, EC 2.7.7.4). Catalysed by bifunctional enzyme CysN/CysC: C4375_16140; sulfate adenylyltransferase subunit 2: C4375_16135.
2) Adenylyl sulfate <=> 3'-Phosphoadenylyl sulfate. ATP + Adenylyl sulfate <=> ADP + 3'-Phosphoadenylyl sulfate (R00509, EC 2.7.1.25). Catalysed by bifunctional enzyme CysN/CysC: C4375_16140.
3) 3'-Phosphoadenylyl sulfate <=> Sulfite. Thioredoxin + 3'-Phosphoadenylyl sulfate <=> Thioredoxin disulfide + Sulfite + Adenosine 3',5'-bisphosphate (R02021, EC 1.8.4.8). Catalysed by phosphoadenosine phosphosulfate reductase: C4375_15185.
4) Sulfite <=> Hydrogen sulfide. Hydrogen sulfide + 3 NADP+ + 3 H2O <=> Sulfite + 3 NADPH + 3 H+ (R00858, EC 1.8.1.2). Catalysed by sulfite reductase (NADPH) hemoprotein beta-component: C4375_15180.

## Reaction sequence 61 (genes listed for only part of it)
1) D-Galactonate <=> 2-Dehydro-3-deoxy-D-galactonate. Reaction R03033. No gene is listed for this step.
2) 2-Dehydro-3-deoxy-D-galactonate <=> 2-Dehydro-3-deoxy-6-phospho-D-galactonate. ATP + 2-Dehydro-3-deoxy-D-galactonate <=> ADP + 2-Dehydro-3-deoxy-6-phospho-D-galactonate (R03387, EC 2.7.1.58). Catalysed by 2-dehydro-3-deoxygalactonokinase: C4375_18025.
3) 2-Dehydro-3-deoxy-6-phospho-D-galactonate <=> D-Glyceraldehyde 3-phosphate. 2-Dehydro-3-deoxy-6-phospho-D-galactonate <=> Pyruvate + D-Glyceraldehyde 3-phosphate (R01064, EC 4.1.2.21). Catalysed by 2-dehydro-3-deoxyphosphogalactonate aldolase: C4375_18030.
4) D-Glyceraldehyde 3-phosphate <=> 3-Phospho-D-glyceroyl phosphate. Reaction R01061 (gap), as in step 5 of reaction sequence 10.
5) 3-Phospho-D-glyceroyl phosphate <=> 3-Phospho-D-glycerate. Reaction R01512 (pgk), as in step 4 of reaction sequence 10.

## Reaction sequence 62 (genes listed for only part of it)
1) L-Methionine <=> S-Adenosyl-L-methionine. Orthophosphate + Diphosphate + S-Adenosyl-L-methionine <=> ATP + L-Methionine + H2O (R00177, EC 2.5.1.6). Catalysed by S-adenosylmethionine synthetase: C4375_07180.
2) S-Adenosyl-L-methionine <=> S-Adenosyl-L-homocysteine. S-Adenosyl-L-methionine + DNA cytosine <=> S-Adenosyl-L-homocysteine + 5-Methylcytosine in DNA (R04858, EC 2.1.1.37). Catalysed by DNA (cytosine-5)-methyltransferase 1: C4375_07605, C4375_08520.
3) S-Adenosyl-L-homocysteine <=> L-Homocysteine. S-Adenosyl-L-homocysteine + H2O <=> Adenosine + L-Homocysteine (R00192, EC 3.13.2.1). Catalysed by adenosylhomocysteinase: C4375_05880.
4) L-Serine + L-Homocysteine <=> L-Cystathionine. Reaction R01290. No gene is listed for this step.

## Reaction sequence 63 (genes listed for only part of it)
1) Tetrahydrofolate <=> 5,10-Methylenetetrahydrofolate. 5,10-Methylenetetrahydrofolate + Glycine + H2O <=> Tetrahydrofolate + L-Serine (R00945, EC 2.1.2.1). Catalysed by glycine hydroxymethyltransferase: glyA (C4375_19260).
2) 5,10-Methylenetetrahydrofolate <=> 5,10-Methenyltetrahydrofolate. 5,10-Methylenetetrahydrofolate + NADP+ <=> 5,10-Methenyltetrahydrofolate + NADPH (R01220, EC 1.5.1.5). Catalysed by methylenetetrahydrofolate dehydrogenase (NADP+) / methenyltetrahydrofolate cyclohydrolase: C4375_17905.
3) 5,10-Methenyltetrahydrofolate <=> 10-Formyltetrahydrofolate. 5,10-Methenyltetrahydrofolate + H2O <=> 10-Formyltetrahydrofolate + H+ (R01655, EC 3.5.4.9). Catalysed by methylenetetrahydrofolate dehydrogenase (NADP+) / methenyltetrahydrofolate cyclohydrolase: C4375_17905.
4) 10-Formyltetrahydrofolate <=> Tetrahydrofolate. Reaction R00943. No gene is listed for this step.

## Reaction sequence 64 (genes listed for only part of it)
1) Pyruvate <=> (R)-2-Methylmalate. Reaction R07399. No gene is listed for this step.
2) (R)-2-Methylmalate <=> 2-Methylmaleate. (R)-2-Methylmalate <=> 2-Methylmaleate + H2O (R03896, EC 4.2.1.35). Catalysed by 3-isopropylmalate/(R)-2-methylmalate dehydratase large subunit: leuC; 3-isopropylmalate/(R)-2-methylmalate dehydratase small subunit: leuD.
3) 2-Methylmaleate <=> D-erythro-3-Methylmalate. 2-Methylmaleate + H2O <=> D-erythro-3-Methylmalate (R03898, EC 4.2.1.35). Catalysed by 3-isopropylmalate/(R)-2-methylmalate dehydratase large subunit: leuC; 3-isopropylmalate/(R)-2-methylmalate dehydratase small subunit: leuD.
4) D-erythro-3-Methylmalate <=> 2-Oxobutanoate. 2-Oxobutanoate + CO2 + NADH + H+ <=> D-erythro-3-Methylmalate + NAD+ (R00994, EC 1.1.1.85). Catalysed by 3-isopropylmalate dehydrogenase: C4375_04975, leuB.

## Reaction sequence 65 (genes listed for only part of it)
1) 5-(2-Hydroxyethyl)-4-methylthiazole <=> 4-Methyl-5-(2-phosphooxyethyl)thiazole. Reaction R04448. No gene is listed for this step.
2) New starting compound: 4-Amino-5-hydroxymethyl-2-methylpyrimidine <=> 4-Amino-2-methyl-5-(phosphooxymethyl)pyrimidine. ATP + 4-Amino-5-hydroxymethyl-2-methylpyrimidine <=> ADP + 4-Amino-2-methyl-5-(phosphooxymethyl)pyrimidine (R03471, EC 2.7.1.49). Catalysed by hydroxymethylpyrimidine/phosphomethylpyrimidine kinase: thiD.
3) 4-Amino-2-methyl-5-(phosphooxymethyl)pyrimidine <=> 4-Amino-5-hydroxymethyl-2-methylpyrimidine diphosphate. Reaction R04509 (thiD), as in step 7 of reaction sequence 57.
4) 4-Amino-5-hydroxymethyl-2-methylpyrimidine diphosphate + 4-Methyl-5-(2-phosphooxyethyl)thiazole <=> Thiamin monophosphate. 4-Amino-5-hydroxymethyl-2-methylpyrimidine diphosphate + 4-Methyl-5-(2-phosphooxyethyl)thiazole <=> Diphosphate + Thiamin monophosphate (R03223, EC 2.5.1.3). Catalysed by thiamine-phosphate pyrophosphorylase: C4375_11285, C4375_11565.

## Reaction sequence 66 (genes listed for only part of it)
1) Dimethylallyl diphosphate + Isopentenyl diphosphate <=> Geranyl diphosphate. Dimethylallyl diphosphate + Isopentenyl diphosphate <=> Diphosphate + Geranyl diphosphate (R01658, EC 2.5.1.1). Catalysed by farnesyl diphosphate synthase: C4375_09030.
2) Geranyl diphosphate + Isopentenyl diphosphate <=> trans,trans-Farnesyl diphosphate. Geranyl diphosphate + Isopentenyl diphosphate <=> Diphosphate + trans,trans-Farnesyl diphosphate (R02003, EC 2.5.1.10). Catalysed by farnesyl diphosphate synthase: C4375_09030.
3) trans,trans-Farnesyl diphosphate + Isopentenyl diphosphate <=> Geranylgeranyl diphosphate. Reaction R02061. No gene is listed for this step.

## Reaction sequence 67 (genes listed for only part of it)
1) D-Galactose <=> alpha-D-Galactose (R10619, EC 5.1.3.3). Catalysed by aldose 1-epimerase: C4375_05025, C4375_07550.
2) alpha-D-Galactose <=> alpha-D-Galactose 1-phosphate. Reaction R01092. No gene is listed for this step.
3) alpha-D-Galactose 1-phosphate + UDP-glucose <=> UDP-alpha-D-galactose + D-Glucose 1-phosphate. Reaction R00955. No gene is listed for this step.
4) UDP-alpha-D-galactose <=> UDP-glucose. UDP-glucose <=> UDP-alpha-D-galactose (R00291, EC 5.1.3.2). Catalysed by UDP-glucose 4-epimerase: galE (C4375_07710).

## Reaction sequence 68
1) Starch <=> D-Glucose 1-phosphate. Starch + Orthophosphate <=> Amylose + D-Glucose 1-phosphate (R02111, EC 2.4.1.1). Catalysed by glycogen phosphorylase: C4375_14350; glycogen debranching enzyme: glgX (C4375_14375).
2) D-Glucose 1-phosphate <=> D-Glucose 6-phosphate (R08639, EC 5.4.2.2). Catalysed by phosphoglucomutase: C4375_14370.

## Reaction sequence 69 (genes listed for only part of it)
1) UDP-N,N'-diacetylbacillosamine <=> 2,4-Diacetamido-2,4,6-trideoxy-D-mannopyranose. UDP-N,N'-diacetylbacillosamine + H2O <=> UDP + 2,4-Diacetamido-2,4,6-trideoxy-D-mannopyranose (R10187, EC 3.2.1.184). Catalysed by GDP/UDP-N,N'-diacetylbacillosamine 2-epimerase (hydrolysing): neuC (C4375_03850).
2) 2,4-Diacetamido-2,4,6-trideoxy-D-mannopyranose <=> N,N'-Diacetyllegionaminate. 2,4-Diacetamido-2,4,6-trideoxy-D-mannopyranose + Phosphoenolpyruvate + H2O <=> N,N'-Diacetyllegionaminate + Orthophosphate (R10304, EC 2.5.1.101). Catalysed by N,N'-diacetyllegionaminate synthase: neuB (C4375_03855).
3) N,N'-Diacetyllegionaminate <=> CMP-N,N'-diacetyllegionaminate. Reaction R10182. No gene is listed for this step.

## Reaction sequence 70 (genes listed for only part of it)
1) 1,6-Anhydro-N-acetyl-beta-muramate <=> N-Acetylmuramic acid 6-phosphate. ATP + 1,6-Anhydro-N-acetyl-beta-muramate + H2O <=> ADP + N-Acetylmuramic acid 6-phosphate (R12755, EC 2.7.1.170). Catalysed by anhydro-N-acetylmuramic acid kinase: C4375_05720.
2) N-Acetylmuramic acid 6-phosphate <=> N-Acetylmuramate. Reaction R11785. No gene is listed for this step.
3) N-Acetylmuramate <=> N-Acetylmuramic acid alpha-1-phosphate. Reaction R11024. No gene is listed for this step.
4) N-Acetylmuramic acid alpha-1-phosphate <=> UDP-N-acetylmuramate. N-Acetylmuramic acid alpha-1-phosphate + UTP <=> UDP-N-acetylmuramate + Diphosphate (R11025, EC 2.7.7.99). Catalysed by N-acetyl-alpha-D-muramate 1-phosphate uridylyltransferase: C4375_07350.

## Further reactions
* 3-Oxopropanoate <=> 3-Hydroxypropanoate. 3-Hydroxypropanoate + NADP+ <=> 3-Oxopropanoate + NADPH + H+ (R09289, EC 1.1.1.-). Catalysed by 3-hydroxy acid dehydrogenase / malonic semialdehyde reductase: C4375_12680.
* 3-Hydroxypropionyl-CoA <=> Propenoyl-CoA. 3-Hydroxypropionyl-CoA <=> Propenoyl-CoA + H2O (R03045, EC 4.2.1.17). Catalysed by 3-hydroxyacyl-CoA dehydrogenase / enoyl-CoA hydratase / 3-hydroxybutyryl-CoA epimerase: C4375_10145.
* Catechol <=> 2-Hydroxymuconate semialdehyde. Catechol + Oxygen <=> 2-Hydroxymuconate semialdehyde (R00816, EC 1.13.11.2). Catalysed by catechol 2,3-dioxygenase: C4375_05210.
* 4-Methylcatechol <=> 2-Hydroxy-5-methyl-cis,cis-muconic semialdehyde. 4-Methylcatechol + Oxygen <=> 2-Hydroxy-5-methyl-cis,cis-muconic semialdehyde (R05295, EC 1.13.11.2). Catalysed by catechol 2,3-dioxygenase: C4375_05210.
* Pyruvate <=> Oxaloacetate. ATP + Pyruvate + HCO3- <=> ADP + Orthophosphate + Oxaloacetate (R00344, EC 6.4.1.1). Catalysed by pyruvate carboxylase: pyc (C4375_08985).
* 2-Oxoglutarate <=> L-Glutamate. L-Glutamate + NADP+ + H2O <=> 2-Oxoglutarate + Ammonia + NADPH + H+ (R00248, EC 1.4.1.13). Catalysed by glutamate synthase (NADPH) large chain: C4375_09965; glutamate synthase (NADPH) small chain: gltD (C4375_09955).
* 5'-Methylthioadenosine <=> 5-Methylthio-D-ribose. 5'-Methylthioadenosine + H2O <=> Adenine + 5-Methylthio-D-ribose (R01401, EC 3.2.2.9). Catalysed by adenosylhomocysteine nucleosidase: C4375_17300.
* 5'-Methylthioadenosine <=> S-Methyl-5-thio-D-ribose 1-phosphate. 5'-Methylthioadenosine + Orthophosphate <=> Adenine + S-Methyl-5-thio-D-ribose 1-phosphate (R01402, EC 2.4.2.28). Catalysed by purine-nucleoside/S-methyl-5'-thioadenosine phosphorylase / adenosine deaminase: pgeF.
* Geranylgeranyl diphosphate <=> Prephytoene diphosphate. 2 Geranylgeranyl diphosphate <=> Diphosphate + Prephytoene diphosphate (R02065, EC 2.5.1.32). Catalysed by 15-cis-phytoene synthase: C4375_18480.
* Prephytoene diphosphate <=> 15-cis-Phytoene. Prephytoene diphosphate <=> Diphosphate + 15-cis-Phytoene (R04218, EC 2.5.1.32). Catalysed by 15-cis-phytoene synthase: C4375_18480.
* trans-Anhydromevalonate 5-phosphate <=> Isopentenyl phosphate. trans-Anhydromevalonate 5-phosphate <=> Isopentenyl phosphate + CO2 (R12895, EC 4.1.1.126). Catalysed by flavin prenyltransferase: C4375_00440.
* Phosphoenolpyruvate <=> Pyruvate. ATP + Pyruvate <=> ADP + Phosphoenolpyruvate (R00200, EC 2.7.1.40). Catalysed by pyruvate kinase: pyk (C4375_10210).
* (5S,6S)-6-Amino-5-hydroxycyclohexa-1,3-diene-1-carboxylate <=> (1R,6S)-6-Amino-5-oxocyclohex-2-ene-1-carboxylate (R09707, EC 5.3.3.17). Catalysed by trans-2,3-dihydro-3-hydroxyanthranilate isomerase: C4375_15040.
* 5-Methylphenazine-1-carboxylate <=> Pyocyanine. 5-Methylphenazine-1-carboxylate + NADH + Oxygen <=> Pyocyanine + NAD+ + CO2 + H2O (R11346, EC 1.14.13.218). Catalysed by 5-methylphenazine-1-carboxylate 1-monooxygenase: C4375_06665.
* 5-Oxopentanoate <=> Glutarate. 5-Oxopentanoate + NAD+ + H2O <=> Glutarate + NADH + H+ (R02401, EC 1.2.1.20). Catalysed by succinate-semialdehyde dehydrogenase / glutarate-semialdehyde dehydrogenase: C4375_14195.
* D-Lysine <=> 6-Amino-2-oxohexanoate (R13034). Catalysed by D-lysine oxidase: C4375_06145.
* Hydroxypyruvate <=> D-Glycerate. D-Glycerate + NAD+ <=> Hydroxypyruvate + NADH + H+ (R01388, EC 1.1.1.26, 1.1.1.81). Catalysed by glyoxylate reductase: C4375_06245; glyoxylate/hydroxypyruvate reductase: C4375_04425.
* D-Glycerate <=> 2-Phospho-D-glycerate. D-Glycerate + ATP <=> 2-Phospho-D-glycerate + ADP (R08572, EC 2.7.1.165). Catalysed by glycerate 2-kinase: C4375_06060.
* UDP-N-acetyl-alpha-D-glucosamine <=> UDP-3-O-(3-hydroxytetradecanoyl)-N-acetylglucosamine. (3R)-3-Hydroxytetradecanoyl-[acyl-carrier protein] + UDP-N-acetyl-alpha-D-glucosamine <=> Acyl-carrier protein + UDP-3-O-(3-hydroxytetradecanoyl)-N-acetylglucosamine (R04567, EC 2.3.1.129). Catalysed by UDP-N-acetylglucosamine acyltransferase: C4375_18065.
* UDP-3-O-(3-hydroxytetradecanoyl)-N-acetylglucosamine <=> UDP-3-O-(3-hydroxytetradecanoyl)-D-glucosamine. UDP-3-O-(3-hydroxytetradecanoyl)-N-acetylglucosamine + H2O <=> UDP-3-O-(3-hydroxytetradecanoyl)-D-glucosamine + Acetate (R04587, EC 3.5.1.108). Catalysed by UDP-3-O-[3-hydroxymyristoyl] N-acetylglucosamine deacetylase: lpxC (C4375_14785).
* UDP-3-O-(3-hydroxytetradecanoyl)-D-glucosamine <=> UDP-2,3-bis(3-hydroxytetradecanoyl)glucosamine. UDP-3-O-(3-hydroxytetradecanoyl)-D-glucosamine + (3R)-3-Hydroxytetradecanoyl-[acyl-carrier protein] <=> UDP-2,3-bis(3-hydroxytetradecanoyl)glucosamine + Acyl-carrier protein (R04550, EC 2.3.1.191). Catalysed by UDP-3-O-[3-hydroxymyristoyl] glucosamine N-acyltransferase: lpxD (C4375_18075).
* UDP-2,3-bis(3-hydroxytetradecanoyl)glucosamine + Lipid X <=> Lipid A disaccharide. UDP-2,3-bis(3-hydroxytetradecanoyl)glucosamine + Lipid X <=> UDP + Lipid A disaccharide (R04606, EC 2.4.1.182). Catalysed by lipid-A-disaccharide synthase: C4375_18060.
* 2-Phosphoglycolate <=> Glycolate. 2-Phosphoglycolate + H2O <=> Glycolate + Orthophosphate (R01334, EC 3.1.3.18). Catalysed by phosphoglycolate phosphatase: C4375_16865.
* Hydroxypyruvate <=> D-Glycerate. D-Glycerate + NADP+ <=> Hydroxypyruvate + NADPH + H+ (R01392, EC 1.1.1.79, 1.1.1.81). Catalysed by glyoxylate/hydroxypyruvate reductase: C4375_04425.
* Demethylmenaquinol <=> Menaquinol. Demethylmenaquinol + S-Adenosyl-L-methionine <=> Menaquinol + S-Adenosyl-L-homocysteine (R09736, EC 2.1.1.163). Catalysed by demethylmenaquinone methyltransferase / 2-methoxy-6-polyprenyl-1,4-benzoquinol methylase: C4375_06815.
* 2-Polyprenyl-6-methoxyphenol <=> 2-Methoxy-6-all-trans-polyprenyl-1,4-benzoquinol. 2-Polyprenyl-6-methoxyphenol + Oxygen <=> 2-Methoxy-6-all-trans-polyprenyl-1,4-benzoquinol + H2O (R12658, EC 1.14.13.-). Catalysed by 2-octaprenyl-6-methoxyphenol hydroxylase: C4375_17170.
* Xylitol <=> D-Xylulose. Xylitol + NAD+ <=> D-Xylulose + NADH + H+ (R01896, EC 1.1.1.14). Catalysed by L-iditol 2-dehydrogenase: C4375_04025.
* D-Xylulose <=> D-Xylulose 5-phosphate. ATP + D-Xylulose <=> ADP + D-Xylulose 5-phosphate (R01639, EC 2.7.1.17). Catalysed by xylulokinase: xylB (C4375_07540).
* (GlcA)2 (GlcN)1 (GlcNAc)1 (S)3 <=> (GlcA)2 (GlcN)1 (GlcNAc)1 (S)2. G13036 + H2O <=> G13037 + Sulfate (R07814, EC 3.10.1.1). Catalysed by N-sulfoglucosamine sulfohydrolase: C4375_10445.
* 5-Carboxy-2-pentenoyl-CoA <=> (3S)-3-Hydroxyadipyl-CoA. 5-Carboxy-2-pentenoyl-CoA + H2O <=> (3S)-3-Hydroxyadipyl-CoA (R06942, EC 4.2.1.17). Catalysed by 3-hydroxyacyl-CoA dehydrogenase / enoyl-CoA hydratase / 3-hydroxybutyryl-CoA epimerase: C4375_10145.
* (3S)-3-Hydroxyadipyl-CoA <=> 3-Oxoadipyl-CoA. (3S)-3-Hydroxyadipyl-CoA + NAD+ <=> 3-Oxoadipyl-CoA + NADH + H+ (R06941, EC 1.1.1.35). Catalysed by 3-hydroxyacyl-CoA dehydrogenase / enoyl-CoA hydratase / 3-hydroxybutyryl-CoA epimerase: C4375_10145.
* Coproporphyrin III <=> Fe-coproporphyrin III. Fe-coproporphyrin III + 2 H+ <=> Coproporphyrin III + Fe2+ (R11329, EC 4.99.1.9). Catalysed by protoporphyrin/coproporphyrin ferrochelatase: C4375_13595.
* L-Formylkynurenine <=> L-Kynurenine. L-Formylkynurenine + H2O <=> Formate + L-Kynurenine (R01959, EC 3.5.1.9). Catalysed by arylformamidase: C4375_10400.
* L-Leucine <=> 4-Methyl-2-oxopentanoate. L-Leucine + 2-Oxoglutarate <=> 4-Methyl-2-oxopentanoate + L-Glutamate (R01090, EC 2.6.1.42). Catalysed by branched-chain amino acid aminotransferase: C4375_13505.
* D-Mannose 1-phosphate <=> GDP-mannose. GTP + D-Mannose 1-phosphate <=> Diphosphate + GDP-mannose (R00885, EC 2.7.7.13). Catalysed by mannose-1-phosphate guanylyltransferase: C4375_16145.
* L-Galactose <=> L-Galactono-1,4-lactone. L-Galactose + NAD+ <=> L-Galactono-1,4-lactone + NADH + H+ (R07675, EC 1.1.1.122). Catalysed by D-threo-aldose 1-dehydrogenase: C4375_15450.
* Isopenicillin N <=> Penicillin N (R04147, EC 5.1.1.17). Catalysed by isopenicillin-N epimerase: C4375_02015.
* Oxaloacetate <=> L-Aspartate. L-Aspartate + 2-Oxoglutarate <=> Oxaloacetate + L-Glutamate (R00355, EC 2.6.1.1). Catalysed by aspartate aminotransferase: C4375_13750; aspartate aminotransferase: C4375_03325.
* Glycine <=> 5-Aminolevulinate. Succinyl-CoA + Glycine <=> 5-Aminolevulinate + CoA + CO2 (R00830, EC 2.3.1.37). Catalysed by 5-aminolevulinate synthase: hemA (C4375_04300).
* Sirohydrochlorin <=> Siroheme. Siroheme + 2 H+ <=> Fe2+ + Sirohydrochlorin (R02864, EC 4.99.1.4). Catalysed by uroporphyrin-III C-methyltransferase / precorrin-2 dehydrogenase / sirohydrochlorin ferrochelatase: cobA.
* N-Acetyl-L-citrulline <=> L-Citrulline. N-Acetyl-L-citrulline + H2O <=> Acetate + L-Citrulline (R09107, EC 3.5.1.16). Catalysed by acetylornithine deacetylase: C4375_12415.
* Indoleglycerol phosphate <=> Indole. Indoleglycerol phosphate <=> Indole + D-Glyceraldehyde 3-phosphate (R02340, EC 4.2.1.20). Catalysed by tryptophan synthase alpha chain: C4375_07335; tryptophan synthase beta chain: trpB.
* Nitrite <=> Nitric oxide. Nitric oxide + H2O + Ferricytochrome c <=> Nitrite + Ferrocytochrome c + H+ (R00783, EC 1.7.2.1). Catalysed by nitrite reductase (NO-forming): nirK (C4375_00345).
* Nitrite <=> Nitric oxide. Nitric oxide + H2O + Oxidized azurin <=> Nitrite + Reduced azurin + H+ (R00785, EC 1.7.2.1). Catalysed by nitrite reductase (NO-forming): nirK.
* Acetate <=> Acetyl-CoA. ATP + Acetate + CoA <=> AMP + Diphosphate + Acetyl-CoA (R00235, EC 6.2.1.1). Catalysed by acetyl-CoA synthetase: acs (C4375_15095).
* L-Gulonate <=> L-Gulono-1,4-lactone. L-Gulono-1,4-lactone + H2O <=> L-Gulonate (R02933, EC 3.1.1.17). Catalysed by gluconolactonase: C4375_04240.
* 5,10-Methylenetetrahydrofolate <=> 5-Methyltetrahydrofolate. 5-Methyltetrahydrofolate + NAD+ <=> 5,10-Methylenetetrahydrofolate + NADH + H+ (R07168, EC 1.5.1.54). Catalysed by methylenetetrahydrofolate reductase (NADH): metF (C4375_14605).
* 5-Aminopentanal <=> 5-Aminopentanoate. 5-Aminopentanal + NAD+ + H2O <=> 5-Aminopentanoate + NADH + H+ (R12215, EC 1.2.1.19). Catalysed by aminobutyraldehyde dehydrogenase: C4375_12455.
* Thiamine <=> Thiamin diphosphate. ATP + Thiamine <=> AMP + Thiamin diphosphate (R00619, EC 2.7.6.2). Catalysed by thiamine pyrophosphokinase: C4375_10845.
* 2-trans,6-trans-Farnesal <=> Farnesoic acid. 2-trans,6-trans-Farnesal + NAD+ + H2O <=> Farnesoic acid + NADH + H+ (R08146, EC 1.2.1.3). Catalysed by aldehyde dehydrogenase (NAD+): C4375_04530.
* L-Histidine <=> Urocanate. L-Histidine <=> Urocanate + Ammonia (R01168, EC 4.3.1.3). Catalysed by histidine ammonia-lyase: C4375_17790.
* Urocanate <=> 4-Imidazolone-5-propanoate. 4-Imidazolone-5-propanoate <=> Urocanate + H2O (R02914, EC 4.2.1.49). Catalysed by urocanate hydratase: C4375_17750.
* Coenzyme F420-0 <=> Coenzyme F420-1. Coenzyme F420-0 + GTP + L-Glutamate <=> Coenzyme F420-1 + GDP + Orthophosphate (R09399, EC 6.3.2.31). Catalysed by coenzyme F420-0:L-glutamate ligase / coenzyme F420-1:gamma-L-glutamate ligase: cofE (C4375_12605).
* Coenzyme F420-1 <=> Coenzyme F420. Coenzyme F420-1 + GTP + L-Glutamate <=> Coenzyme F420 + GDP + Orthophosphate (R09400, EC 6.3.2.34). Catalysed by coenzyme F420-0:L-glutamate ligase / coenzyme F420-1:gamma-L-glutamate ligase: cofE.
* 5-Hydroxyisourate <=> 5-Hydroxy-2-oxo-4-ureido-2,5-dihydro-1H-imidazole-5-carboxylate. 5-Hydroxyisourate + H2O <=> 5-Hydroxy-2-oxo-4-ureido-2,5-dihydro-1H-imidazole-5-carboxylate (R06601, EC 3.5.2.17). Catalysed by 5-hydroxyisourate hydrolase: uraH (C4375_13145).
* (S)-Allantoin <=> Allantoate. (S)-Allantoin + H2O <=> Allantoate (R02425, EC 3.5.2.5). Catalysed by allantoinase: C4375_17765; allantoinase: C4375_13110.
* Maleamate <=> Maleic acid. Maleic acid + Ammonia <=> Maleamate + H2O (R03540, EC 3.5.1.107). Catalysed by maleamate amidohydrolase: C4375_16585.
* L-Threonine <=> 2-Oxobutanoate. L-Threonine <=> 2-Oxobutanoate + Ammonia (R00996, EC 4.3.1.19). Catalysed by threonine dehydratase: ilvA (C4375_11220).

Name of this pathway: Metabolic pathways - Devosia sp. I507
KEGG pathway dei01100
